Transport [erm, er] in Saccharomyces cerevisiae S288C
Subsystem of The Consensus Genome-Scale Metabolic Model of Yeast (hongzhonglu/digital_cell_course), a genome-scale metabolic model of Saccharomyces cerevisiae S288C. It holds 4 reactions.

1. lignoceric acid transport, ER membrane-ER
   lignoceric acid [endoplasmic reticulum membrane] <-> lignoceric acid [endoplasmic reticulum]
   MetaNetX MNXR128298

2. cerotic acid transport, ER membrane-ER
   cerotic acid [endoplasmic reticulum membrane] <-> cerotic acid [endoplasmic reticulum]
   MetaNetX MNXR136128

3. ergosterol transport, ER-ER membrane
   ergosterol [endoplasmic reticulum] <-> ergosterol [endoplasmic reticulum membrane]
   MetaNetX MNXR97950

4. phosphate transport, ER-ER membrane
   phosphate [endoplasmic reticulum] -> phosphate [endoplasmic reticulum membrane]
   MetaNetX MNXR102871